ATP-driven transport in an organism or community that the file does not name
Subsystem of NL_bin_34_pep (JianfengLiu1/Biohydrogen_GEMs_iMeta), a genome-scale metabolic model of an organism or community that the file does not name. It holds 10 reactions and 2 genes.
The model file names no subsystems; reactions are grouped by the subsystem or pathway that their identifiers have in BiGG, VMH, KEGG or MetaCyc, so a group may be only a fragment of its pathway.

- L-Arginine [extracellular space] + ATP [cytosol] + H2O [cytosol] -> ADP [cytosol] + L-Arginine [cytosol] + H+ [cytosol] + Phosphate [cytosol]. L-arginine transport via ABC system (EC 3.6.3.21), encoded by NL_bin_34_GM001746. Rhea 29879, 29880; MetaNetX MNXR95952.
- L-Asparagine [extracellular space] + ATP [cytosol] + H2O [cytosol] -> ADP [cytosol] + L-Asparagine [cytosol] + H+ [cytosol] + Phosphate [cytosol]. L-asparagine transport via ABC system, encoded by NL_bin_34_GM001746. MetaNetX MNXR96065.
- ATP [cytosol] + Glycine [extracellular space] + H2O [cytosol] -> ADP [cytosol] + Glycine [cytosol] + H+ [cytosol] + Phosphate [cytosol]. Glycine transport via ABC system, encoded by NL_bin_34_GM001746. MetaNetX MNXR100367.
- ATP [cytosol] + H2O [cytosol] + L-Lysine [extracellular space] -> ADP [cytosol] + H+ [cytosol] + L-Lysine [cytosol] + Phosphate [cytosol]. L-lysine transport via ABC system (EC 3.6.3.21), encoded by NL_bin_34_GM001746. Rhea 29887, 29888; MetaNetX MNXR101265.
- ATP [cytosol] + H2O [cytosol] + Sodium [extracellular space] -> ADP [cytosol] + H+ [cytosol] + Sodium [cytosol] + Phosphate [cytosol]. NAabc, encoded by NL_bin_34_GM000162.
- ATP [cytosol] + H2O [cytosol] + L-Phenylalanine [extracellular space] -> ADP [cytosol] + H+ [cytosol] + L-Phenylalanine [cytosol] + Phosphate [cytosol]. PHEabc, encoded by NL_bin_34_GM001746.
- ATP [cytosol] + H2O [cytosol] + L-Serine [extracellular space] -> ADP [cytosol] + H+ [cytosol] + Phosphate [cytosol] + L-Serine [cytosol]. L-serine transport via ABC system, encoded by NL_bin_34_GM001746. MetaNetX MNXR104351.
- ATP [cytosol] + H2O [cytosol] + L-Threonine [extracellular space] -> ADP [cytosol] + H+ [cytosol] + Phosphate [cytosol] + L-Threonine [cytosol]. L-threonine transport via ABC system, encoded by NL_bin_34_GM001746. MetaNetX MNXR104849.
- ATP [cytosol] + H2O [cytosol] + L-Tryptophan [extracellular space] -> ADP [cytosol] + H+ [cytosol] + Phosphate [cytosol] + L-Tryptophan [cytosol]. TRPabc, encoded by NL_bin_34_GM001746.
- ATP [cytosol] + H2O [cytosol] + L-Tyrosine [extracellular space] -> ADP [cytosol] + H+ [cytosol] + Phosphate [cytosol] + L-Tyrosine [cytosol]. TYRabc, encoded by NL_bin_34_GM001746.